Metabolic pathways - Paramormyrops kingsleyae (part 14 of 14)
KEGG pathway pki01100
Organism: Paramormyrops kingsleyae (Eukaryotes > Animals > Fishes > other Teleostei)
The steps and any description are KEGG's general ones. This genome's genes are matched to them by orthology.

[Further reactions]
* 1-(1-Alkenyl)-sn-glycero-3-phosphoethanolamine <=> O-1-Alk-1-enyl-2-acyl-sn-glycero-3-phosphoethanolamine. O-1-Alk-1-enyl-2-acyl-sn-glycero-3-phosphoethanolamine + H2O <=> 1-(1-Alkenyl)-sn-glycero-3-phosphoethanolamine + Carboxylate (R07379, EC 3.1.1.4). Catalysed by secretory phospholipase A2: pla2g10, pla2g12a, 111839311, 111839332, pla2g3, 111845574, proca1, 111849592, pla2g1b; phospholipase B1, membrane-associated: 111838841, plb1, 111850674; cytosolic phospholipase A2: 111840084, 111840085, pla2g4aa; calcium-independent phospholipase A2: pla2g6; HRAS-like suppressor 3: 111844366, 111844367, 111846286, 111852983, 111857708, 111857713.
* 1-(1-Alkenyl)-sn-glycero-3-phosphoethanolamine <=> 1-(1-Alkenyl)-sn-glycero-3-phosphate. 1-(1-Alkenyl)-sn-glycero-3-phosphoethanolamine + H2O <=> 1-(1-Alkenyl)-sn-glycero-3-phosphate + Ethanolamine (R07388, EC 3.1.4.39). Catalysed by ectonucleotide pyrophosphatase/phosphodiesterase family member 2: enpp2 (111844857), 111852201; lysophospholipase D: gdpd3a (111833732), gdpd1 (111841514), gdpd1 (111847864).
* 4-Fluoromuconolactone <=> 2-Maleylacetate. 4-Fluoromuconolactone + H2O <=> 2-Maleylacetate + Hydrofluoric acid (R08121, EC 3.1.1.45). Catalysed by carboxymethylenebutenolidase: cmbl.
* 9-cis-Retinal <=> 9-cis-Retinoic acid. 9-cis-Retinal + Oxygen + H2O <=> 9-cis-Retinoic acid + Hydrogen peroxide (R08384, EC 1.2.3.1). Catalysed by aldehyde oxidase: aox6.
* 9-cis-Retinal <=> 9-cis-Retinoic acid. 9-cis-Retinal + NAD+ + H2O <=> 9-cis-Retinoic acid + NADH + H+ (R08385, EC 1.2.1.36). Catalysed by retinal dehydrogenase: aldh1a1, 111844960, aldh1a2, 111846815, 111859929.
* 9-cis-Retinol <=> 9-cis-Retinal. 9-cis-Retinol + NADP+ <=> 9-cis-Retinal + NADPH + H+ (R08383, EC 1.1.1.-). Catalysed by dehydrogenase/reductase SDR family member 4: dhrs4; retinol dehydrogenase 12: 111837162, 111838435, 111845732, 111854295, rdh12.
* Allopregnanolone <=> 5alpha-Pregnane-3alpha,17alpha-diol-20-one. Allopregnanolone + [Reduced NADPH---hemoprotein reductase] + Oxygen <=> 5alpha-Pregnane-3alpha,17alpha-diol-20-one + [Oxidized NADPH---hemoprotein reductase] + H2O (R13213, EC 1.14.14.19). Catalysed by steroid 17alpha-monooxygenase / 17alpha-hydroxyprogesterone deacetylase: cyp17a1, cyp17a2.
* N-Acetyl-D-galactosamine <=> N-Acetyl-alpha-D-galactosamine 1-phosphate. N-Acetyl-D-galactosamine + ATP <=> N-Acetyl-alpha-D-galactosamine 1-phosphate + ADP (R08967, EC 2.7.1.157). Catalysed by N-acetylgalactosamine kinase: galk2 (111846659).
* Links Long-chain acyl-CoA and CoA. Long-chain acyl-CoA + H2O <=> Long-chain fatty acid + CoA (R09450, EC 3.1.2.2). Catalysed by acyl-coenzyme A thioesterase 1/2/4: 111838355, 111853378, 111861013; acyl-coenzyme A thioesterase THEM4: them4 (111838445); acyl-coenzyme A thioesterase 7: acot7; acyl-coenzyme A thioesterase MBLAC2: mblac2 (111847260).
* FADH2 <=> FAD. FAD + NADPH + H+ <=> FADH2 + NADP+ (R09520, EC 1.5.1.30). Catalysed by biliverdin reductase / flavin reductase: blvrb.
* Phosphatidylinositol-3,4,5-trisphosphate <=> 1-Phosphatidyl-1D-myo-inositol 3,4-bisphosphate. Phosphatidylinositol-3,4,5-trisphosphate + H2O <=> 1-Phosphatidyl-1D-myo-inositol 3,4-bisphosphate + Orthophosphate (R09827, EC 3.1.3.36, 3.1.3.86). Catalysed by inositol polyphosphate 5-phosphatase INPP5B/F: ocrl, inpp5b; phosphatidylinositol-3,4,5-trisphosphate 5-phosphatase 1: inpp5d (111837595); phosphatidylinositol-3,4,5-trisphosphate 5-phosphatase 2: inppl1a (111833861), inppl1b (111835066); inositol polyphosphate 5-phosphatase INPP5E: inpp5e; synaptojanin: synj1.
* Leukotriene C4 <=> Leukotriene D4. Leukotriene C4 + H2O <=> Leukotriene D4 + L-Glutamate (R09875, EC 3.4.19.14). Catalysed by gamma-glutamyltranspeptidase / glutathione hydrolase / leukotriene-C4 hydrolase: ggt5a, 111842199, ggt5, ggt1a, 111842202, 111842203.
* 2,3-Epoxymenaquinone <=> Menaquinol. 2,3-Epoxymenaquinone + Gla protein + H2O <=> Menaquinol + Gla protein precursor + CO2 + Oxygen (R09991, EC 4.1.1.90). Catalysed by vitamin K-dependent gamma-carboxylase: ggcx.
* 2,3-Epoxymenaquinone <=> Menaquinone. 2,3-Epoxymenaquinone + Dithiothreitol <=> Menaquinone + Oxidized dithiothreitol + H2O (R09992, EC 1.17.4.4). Catalysed by vitamin-K-epoxide reductase (warfarin-sensitive): vkorc1, vkorc1l1, 111859697.
* Linamarin <=> Acetone cyanohydrin. Linamarin + H2O <=> Acetone cyanohydrin + beta-D-Glucose (R10040, EC 3.2.1.21). Catalysed by beta-glucosidase: gba3.
* N-Acetylaspartylglutamate <=> N-Acetyl-L-aspartate. ATP + N-Acetyl-L-aspartate + L-Glutamate <=> ADP + Orthophosphate + N-Acetylaspartylglutamate (R10678, EC 6.3.2.41). Catalysed by beta-citrylglutamate/N-acetylaspartylglutamate synthase: 111856970, rimkla.
* Very-long-chain (3R)-3-hydroxyacyl-CoA <=> Very-long-chain 3-oxoacyl-CoA. Very-long-chain (3R)-3-hydroxyacyl-CoA + NADP+ <=> Very-long-chain 3-oxoacyl-CoA + NADPH + H+ (R10826, EC 1.1.1.330). Catalysed by 17beta-estradiol 17-dehydrogenase / very-long-chain 3-oxoacyl-CoA reductase: 111841056, hsd17b12a, hsd20b2.
* Very-long-chain (3R)-3-hydroxyacyl-CoA <=> Very-long-chain trans-2,3-dehydroacyl-CoA. Very-long-chain (3R)-3-hydroxyacyl-CoA <=> Very-long-chain trans-2,3-dehydroacyl-CoA + H2O (R10827, EC 4.2.1.134). Catalysed by very-long-chain (3R)-3-hydroxyacyl-CoA dehydratase: hacd1 (111834292), hacd3 (111847353), hacd4 (111848712), hacd2 (111851746).
* 1-Phosphatidyl-1D-myo-inositol 3,5-bisphosphate <=> 1-Phosphatidyl-1D-myo-inositol 5-phosphate. 1-Phosphatidyl-1D-myo-inositol 3,5-bisphosphate + H2O <=> 1-Phosphatidyl-1D-myo-inositol 5-phosphate + Orthophosphate (R10928, EC 3.1.3.95). Catalysed by myotubularin: 111846340, 111859208; myotubularin-related protein 1/2: mtmr2 (111833868), mtmr1b (111859207); myotubularin-related protein 3/4: 111842121, mtmr4 (111854758), mtmr3 (111858765); myotubularin-related protein 6/7/8: mtmr6 (111835797), mtmr7b (111853585), mtmr8 (111855321); myotubularin-related protein 14: mtmr14 (111851709).
* 1-Phosphatidyl-1D-myo-inositol 5-phosphate <=> 1-Phosphatidyl-D-myo-inositol 4,5-bisphosphate. ATP + 1-Phosphatidyl-1D-myo-inositol 5-phosphate <=> ADP + 1-Phosphatidyl-D-myo-inositol 4,5-bisphosphate (R05803, EC 2.7.1.149). Catalysed by 1-phosphatidylinositol-5-phosphate 4-kinase: pip4k2ca (111837058), pip4k2aa (111837850), pip4k2ab (111858959).
* (S)-2-Aminobutanoate <=> 2-Oxobutanoate. (S)-2-Aminobutanoate + 2-Oxoglutarate <=> 2-Oxobutanoate + L-Glutamate (R10991, EC 2.6.1.42). Catalysed by branched-chain amino acid aminotransferase: 111836832, bcat1.
* (S)-2-Aminobutanoate <=> 2-Oxobutanoate. L-Alanine + 2-Oxobutanoate <=> Pyruvate + (S)-2-Aminobutanoate (R10992, EC 2.6.1.44). Catalysed by alanine-glyoxylate transaminase / (R)-3-amino-2-methylpropionate-pyruvate transaminase: agxt2.
* (S)-2-Aminobutanoate <=> gamma-L-Glutamyl-L-2-aminobutyrate. ATP + L-Glutamate + (S)-2-Aminobutanoate <=> ADP + Orthophosphate + gamma-L-Glutamyl-L-2-aminobutyrate (R10993, EC 6.3.2.2). Catalysed by glutamate---cysteine ligase catalytic subunit: gclc; glutamate---cysteine ligase regulatory subunit: gclm.
* gamma-L-Glutamyl-L-2-aminobutyrate <=> Ophthalmate. ATP + gamma-L-Glutamyl-L-2-aminobutyrate + Glycine <=> ADP + Orthophosphate + Ophthalmate (R10994, EC 6.3.2.3). Catalysed by glutathione synthase: gss.
* 1-Phosphatidyl-1D-myo-inositol 3,5-bisphosphate <=> 1-Phosphatidyl-1D-myo-inositol 3-phosphate. 1-Phosphatidyl-1D-myo-inositol 3,5-bisphosphate + H2O <=> 1-Phosphatidyl-1D-myo-inositol 3-phosphate + Orthophosphate (R12124, EC 3.1.3.-). Catalysed by phosphatidylinositol 3,5-bisphosphate 5-phosphatase: fig4a (111856637).
* Polyprenol <=> Dolichol. Dolichol + NADP+ <=> Polyprenol + NADPH + H+ (R12299, EC 1.3.1.94). Catalysed by 3-oxo-5-alpha-steroid 4-dehydrogenase 3 / polyprenol reductase: srd5a3.
* Dolichol <=> Dolichyl phosphate. CTP + Dolichol <=> CDP + Dolichyl phosphate (R01018, EC 2.7.1.108). Catalysed by dolichol kinase: dolk (111841830).
* Dolichol <=> Dolichal. Dolichol + NADP+ <=> Dolichal + NADPH + H+ (R13403, EC 1.1.1.441). Catalysed by polyprenol dehydrogenase [NAD(P)H]: dhrsx (111849073).
* Dolichal <=> ditrans,polycis-Polyprenal. Dolichal + NADP+ <=> ditrans,polycis-Polyprenal + NADPH + H+ (R13444, EC 1.3.1.94). Catalysed by 3-oxo-5-alpha-steroid 4-dehydrogenase 3 / polyprenol reductase: srd5a3.
* C22972 <=> C22966 + Hexadecanoic acid. C22972 + H2O <=> C22966 + Hexadecanoic acid (R12687, EC 3.-.-.-). Catalysed by GPI inositol-deacylase: pgap1.
* C22966 <=> C22967. C22966 + H2O <=> C22967 + Unsaturated fatty acid (R13395, EC 3.1.1.-). Catalysed by post-GPI attachment to proteins factor 3: pgap3.
* Daidzin <=> Daidzein. Daidzin + H2O <=> Daidzein + beta-D-Glucose (R13051, EC 3.2.1.21). Catalysed by beta-glucosidase: gba3.
* 5alpha-Pregnane-3,20-dione <=> 5alpha-Pregnan-17alpha-ol-3,20-dione. 5alpha-Pregnane-3,20-dione + [Reduced NADPH---hemoprotein reductase] + Oxygen <=> 5alpha-Pregnan-17alpha-ol-3,20-dione + [Oxidized NADPH---hemoprotein reductase] + H2O (R13212, EC 1.14.14.19). Catalysed by steroid 17alpha-monooxygenase / 17alpha-hydroxyprogesterone deacetylase: cyp17a1, cyp17a2.
* (GlcN)1 (Man)3 (EtN)2 (P)2 (protein)1 (Ino-P)1 <=> (GalNAc)1 (GlcN)1 (Man)3 (EtN)2 (P)2 (protein)1 (Ino-P)1. UDP-N-acetyl-D-galactosamine + G13046 <=> UDP + G13350 (R13390). Catalysed by post-GPI attachment to proteins factor 4: pgap4 (111853468).
* (GalNAc)1 (GlcN)1 (Man)3 (EtN)2 (P)2 (protein)1 (Ino-P)1 <=> (Gal)1 (GalNAc)1 (GlcN)1 (Man)3 (EtN)2 (P)2 (protein)1 (Ino-P)1. UDP-D-galactose + G13350 <=> UDP + G13351 (R13391, EC 2.4.1.62). Catalysed by ganglioside galactosyltransferase: b3galt4.
* Polyprenol <=> ditrans,polycis-Polyprenal. Polyprenol + NAD+ <=> ditrans,polycis-Polyprenal + NADH + H+ (R13402, EC 1.1.1.441). Catalysed by polyprenol dehydrogenase [NAD(P)H]: dhrsx.
* 21-Deoxycortisol <=> 11beta-Hydroxyandrost-4-ene-3,17-dione. 21-Deoxycortisol + [Reduced NADPH---hemoprotein reductase] + Oxygen <=> 11beta-Hydroxyandrost-4-ene-3,17-dione + Acetate + [Oxidized NADPH---hemoprotein reductase] + H2O (R13460, EC 1.14.14.32). Catalysed by steroid 17alpha-monooxygenase / 17alpha-hydroxyprogesterone deacetylase: cyp17a1, cyp17a2.
* Acyl-[acyl-carrier protein] + Malonyl-[acyl-carrier protein] <=> 3-Oxoacyl-[acyl-carrier protein] + CO2 + Acyl-carrier protein (R02768, EC 2.3.1.179). Catalysed by 3-oxoacyl-[acyl-carrier-protein] synthase II: oxsm.

[Other genes on the map]
* uqcrfs1 (111849657): cytochrome b-c1 complex subunit Rieske, mitochondrial [K00411; EC 7.1.1.8]
* cyc1 (111835256): ubiquinol-cytochrome c reductase cytochrome c1 subunit [K00413]
* 111840569: ubiquinol-cytochrome c reductase core subunit 1 [K00414]
* 111857213: ubiquinol-cytochrome c reductase core subunit 1 [K00414]
* uqcrc2a (111855999): ubiquinol-cytochrome c reductase core subunit 2 [K00415]
* uqcrh (111846003): ubiquinol-cytochrome c reductase subunit 6 [K00416]
* uqcrb (111834088): ubiquinol-cytochrome c reductase subunit 7 [K00417]
* uqcrq (111833359): ubiquinol-cytochrome c reductase subunit 8 [K00418]
* uqcr10 (111849983): ubiquinol-cytochrome c reductase subunit 9 [K00419]
* uqcr11 (111860322): ubiquinol-cytochrome c reductase subunit 10 [K00420]
* scd5 (111835450): stearoyl-CoA desaturase 5 [K00507; EC 1.14.19.1]
* 111841929: acyl-CoA desaturase-like [K00507; EC 1.14.19.1]
* b3gat1 (111849302): galactosylgalactosylxylosylprotein 3-beta-glucuronosyltransferase 1 isoform X1 [K00735; EC 2.4.1.135]
* 111860881: galactosylgalactosylxylosylprotein 3-beta-glucuronosyltransferase 1-like isoform X1 [K00735; EC 2.4.1.135]
* st6gal2a (111833845): beta-galactoside alpha-2,6-sialyltransferase 2 isoform X1 [K00779; EC 2.4.3.1]
* 111843653: beta-galactoside alpha-2,6-sialyltransferase 2-like [K00779; EC 2.4.3.1]
* atp4a (111841121): potassium-transporting ATPase alpha chain 1 [K01542; EC 7.2.2.19]
* 111845443: potassium-transporting ATPase subunit beta-like [K01543; EC 7.2.2.19]
* glceb (111845625): D-glucuronyl C5-epimerase isoform X1 [K01793; EC 5.1.3.17]
* atp5pb (111855029): ATP synthase F(0) complex subunit B1, mitochondrial [K02127]
* atp5mc3a (111838635): ATP synthase F(0) complex subunit C3, mitochondrial isoform X1 [K02128]
* 111845587: F-type H+-transporting ATPase subunit c [K02128]
* 111853906: F-type H+-transporting ATPase subunit c [K02128]
* atp5mea (111842179): ATP synthase subunit e, mitochondrial isoform X1 [K02129]
* atp5mf (111849341): F-type H+-transporting ATPase subunit f [K02130]
* atp5pf (111832755): F-type H+-transporting ATPase subunit 6 [K02131]
* 111834044: F-type H+-transporting ATPase subunit 6 [K02131]
* atp5f1a (111849992): ATP synthase subunit alpha, mitochondrial [K02132]
* 111852300: ATP synthase subunit beta, mitochondrial-like [K02133; EC 7.1.2.2]
* 111858248: ATP synthase subunit beta, mitochondrial [K02133; EC 7.1.2.2]
* atp5f1d (111836545): ATP synthase subunit delta, mitochondrial [K02134]
* atp5f1e (111835294): ATP synthase subunit epsilon, mitochondrial [K02135]
* atp5f1c (111838720): ATP synthase subunit gamma, mitochondrial isoform X1 [K02136]
* atp5po (111852673): ATP synthase subunit O, mitochondrial [K02137]
* atp5pd (111834655): ATP synthase subunit d, mitochondrial [K02138]
* 111849322: F-type H+-transporting ATPase subunit d [K02138]
* atp5mg (111846246): ATP synthase subunit g, mitochondrial [K02140]
* atp6v1h (111852547): V-type proton ATPase subunit H isoform X1 [K02144]
* atp6v1ab (111860990): V-type proton ATPase catalytic subunit A [K02145; EC 7.1.2.2]
* atp6v0d1 (111832742): V-type H+-transporting ATPase subunit d [K02146]
* 111846205: V-type H+-transporting ATPase subunit d [K02146]
* atp6v1b2a (111839580): V-type H+-transporting ATPase subunit B [K02147]
* atp6v1b2b (111857589): V-type proton ATPase subunit B, brain isoform [K02147]
* atp6v1c1b (111846013): V-type proton ATPase subunit C 1 [K02148]
* atp6v1c2 (111855563): V-type proton ATPase subunit C 2 [K02148]
* 111850909: V-type H+-transporting ATPase subunit D [K02149]
* atp6v1d (111858996): V-type proton ATPase subunit D [K02149]
* 111851217: V-type H+-transporting ATPase subunit E [K02150]
* 111857603: V-type H+-transporting ATPase subunit E [K02150]
* atp6v1f (111836004): V-type proton ATPase subunit F [K02151]
* atp6v1g1 (111847448): V-type H+-transporting ATPase subunit G [K02152]
* 111853503: V-type H+-transporting ATPase subunit G [K02152]
* atp6v0e2 (111848403): V-type H+-transporting ATPase subunit e [K02153]
* atp6v0e1 (111860720): V-type H+-transporting ATPase subunit e [K02153]
* tcirg1b (111836292): V-type proton ATPase 116 kDa subunit a isoform X1 [K02154]
* atp6v0a2a (111838529): V-type H+-transporting ATPase subunit a [K02154]
* atp6v0a2b (111839976): V-type proton ATPase 116 kDa subunit a [K02154]
* 111841593: V-type H+-transporting ATPase subunit a [K02154]
* atp6v0a1 (111842501): V-type proton ATPase 116 kDa subunit a isoform X1 [K02154]
* 111855949: V-type H+-transporting ATPase subunit a [K02154]
* 111836936: V-type H+-transporting ATPase 16kDa proteolipid subunit [K02155]
* atp6v0cb (111847747): V-type proton ATPase 16 kDa proteolipid subunit [K02155]
* cox11 (111849621): cytochrome c oxidase assembly protein subunit 11 [K02258]
* cox17 (111856853): cytochrome c oxidase assembly protein subunit 17 [K02260]
* cox4i2 (111835175): cytochrome c oxidase subunit 4 [K02263]
* cox4i1 (111843142): cytochrome c oxidase subunit 4 [K02263]
* 111847963: cytochrome c oxidase subunit 5a [K02264]
* cox5aa (111848197): cytochrome c oxidase subunit 5a [K02264]
* cox5ba (111843769): cytochrome c oxidase subunit 5b [K02265]
* cox5b2 (111855071): cytochrome c oxidase subunit 5b [K02265]
* cox6a2 (111849340): cytochrome c oxidase subunit 6a [K02266]
* cox6a1 (111858737): cytochrome c oxidase subunit 6a [K02266]
* cox6b2 (111845794): cytochrome c oxidase subunit 6b [K02267]
* cox6b1 (111847713): cytochrome c oxidase subunit 6b [K02267]
* cox6c (111837472): cytochrome c oxidase subunit 6c [K02268]
* cox7a2a (111834498): cytochrome c oxidase subunit 7a [K02270]
* 111842142: cytochrome c oxidase subunit 7a [K02270]
* cox7a1 (111844077): cytochrome c oxidase subunit 7a [K02270]
* cox7a2l (111848345): cytochrome c oxidase subunit 7a [K02270]
* cox7b (111860818): cytochrome c oxidase subunit 7b [K02271]
* cox7c (111855620): cytochrome c oxidase subunit 7c [K02272]
* cox8a (111850681): cytochrome c oxidase subunit 8 [K02273]
* fuom (111850365): fucose mutarotase [K02431; EC 5.1.3.29]
* gnpda1 (111833358): glucosamine-6-phosphate isomerase 1 [K02564; EC 3.5.99.6]
* gnpda2 (111849391): glucosamine-6-phosphate isomerase 2 isoform X1 [K02564; EC 3.5.99.6]
* 111834266: bifunctional heparan sulfate N-deacetylase\/N-sulfotransferase 1-like isoform X1 [K02576; EC 3.5.1.-, 2.8.2.8]
* 111850329: bifunctional heparan sulfate N-deacetylase\/N-sulfotransferase 1-like [K02576; EC 3.5.1.-, 2.8.2.8]
* 111848469: bifunctional heparan sulfate N-deacetylase\/N-sulfotransferase 2-like [K02577; EC 3.5.1.-, 2.8.2.8]
* 111853426: bifunctional heparan sulfate N-deacetylase\/N-sulfotransferase 2-like [K02577; EC 3.5.1.-, 2.8.2.8]
* 111855601: bifunctional heparan sulfate N-deacetylase\/N-sulfotransferase 2-like [K02577; EC 3.5.1.-, 2.8.2.8]
* ndst3 (111837438): bifunctional heparan sulfate N-deacetylase\/N-sulfotransferase 4-like [K02579; EC 3.5.1.-, 2.8.2.8]
* slc33a1 (111833820): acetyl-coenzyme A transporter 1 [K03372; EC 2.3.1.-]
* atp6v0b (111846081): V-type proton ATPase 21 kDa proteolipid subunit [K03661]
* 111842266: V-type H+-transporting ATPase S1 subunit [K03662]
* atp6ap1 (111857079): V-type proton ATPase subunit S1 [K03662]
* ndufs4 (111857556): NADH dehydrogenase [ubiquinone] iron-sulfur protein 4, mitochondrial [K03937]
* ndufs5 (111854321): NADH dehydrogenase [ubiquinone] iron-sulfur protein 5 [K03938]
* ndufs6 (111852106): NADH dehydrogenase [ubiquinone] iron-sulfur protein 6, mitochondrial [K03939]
* ndufv3 (111834060): NADH dehydrogenase [ubiquinone] flavoprotein 3, mitochondrial isoform X1 [K03944]
* ndufa1 (111835070): NADH dehydrogenase [ubiquinone] 1 alpha subcomplex subunit 1 [K03945]
* ndufa2 (111850741): NADH dehydrogenase [ubiquinone] 1 alpha subcomplex subunit 2 [K03946]
* ndufa3 (111853370): NADH dehydrogenase [ubiquinone] 1 alpha subcomplex subunit 3 [K03947]
* coxfa4b (111837632): NADH dehydrogenase (ubiquinone) 1 alpha subcomplex subunit 4 [K03948]
* 111844694: NADH dehydrogenase (ubiquinone) 1 alpha subcomplex subunit 4 [K03948]
* coxfa4a (111852882): NADH dehydrogenase (ubiquinone) 1 alpha subcomplex subunit 4 [K03948]
* ndufa5 (111851649): NADH dehydrogenase [ubiquinone] 1 alpha subcomplex subunit 5 [K03949]
* ndufa6 (111853218): NADH dehydrogenase [ubiquinone] 1 alpha subcomplex subunit 6 [K03950]
* ndufa7 (111860244): NADH dehydrogenase [ubiquinone] 1 alpha subcomplex subunit 7 [K03951]
* ndufa8 (111833708): NADH dehydrogenase [ubiquinone] 1 alpha subcomplex subunit 8 [K03952]
* ndufa9a (111851232): NADH dehydrogenase [ubiquinone] 1 alpha subcomplex subunit 9, mitochondrial [K03953]
* ndufa10 (111845425): NADH dehydrogenase [ubiquinone] 1 alpha subcomplex subunit 10, mitochondrial [K03954]
* ndufab1b (111849288): acyl carrier protein, mitochondrial isoform X1 [K03955]
* ndufa11 (111847615): NADH dehydrogenase [ubiquinone] 1 alpha subcomplex subunit 11 [K03956]
* ndufb2 (111851238): NADH dehydrogenase [ubiquinone] 1 beta subcomplex subunit 2, mitochondrial [K03958]
* ndufb3 (111858351): NADH dehydrogenase [ubiquinone] 1 beta subcomplex subunit 3 [K03959]
* ndufb4 (111835796): NADH dehydrogenase [ubiquinone] 1 beta subcomplex subunit 4 [K03960]
* ndufb5 (111858811): NADH dehydrogenase [ubiquinone] 1 beta subcomplex subunit 5, mitochondrial isoform X1 [K03961]
* ndufb6 (111837368): NADH dehydrogenase [ubiquinone] 1 beta subcomplex subunit 6 [K03962]
* ndufb7 (111849243): NADH dehydrogenase [ubiquinone] 1 beta subcomplex subunit 7 [K03963]
* ndufb8 (111841920): NADH dehydrogenase [ubiquinone] 1 beta subcomplex subunit 8, mitochondrial [K03964]
* ndufb9 (111844145): NADH dehydrogenase [ubiquinone] 1 beta subcomplex subunit 9 [K03965]
* ndufb10 (111849348): NADH dehydrogenase [ubiquinone] 1 beta subcomplex subunit 10 [K03966]
* ndufc1 (111853093): NADH dehydrogenase [ubiquinone] 1 subunit C1, mitochondrial [K03967]
* ndufc2 (111838060): NADH dehydrogenase [ubiquinone] 1 subunit C2 [K03968]
* gpaa1 (111835607): GPI-anchor transamidase subunit GAA1 [K05289]
* pigk (111846040): GPI-anchor transamidase subunit K [K05290]
* pigs (111833068): GPI-anchor transamidase subunit S [K05291]
* pigt (111840380): GPI-anchor transamidase subunit T [K05292]
* pigu (111835207): GPI-anchor transamidase subunit U [K05293]
* 111838568: cytochrome c [K08738]
* cycsb (111841652): cytochrome c [K08738]
* b4galnt4a (111859463): N-acetyl-beta-glucosaminyl-glycoprotein 4-beta-N-acetylgalactosaminyltransferase 1 [K09656; EC 2.4.1.244]
* 111841532: N-acetyl-beta-glucosaminyl-glycoprotein 4-beta-N-acetylgalactosaminyltransferase 1-like [K09657; EC 2.4.1.244]
* chst10 (111854138): carbohydrate 3-sulfotransferase 10 [K09674; EC 2.8.2.-]
* 111836842: galactosylgalactosylxylosylprotein 3-beta-glucuronosyltransferase 2-like isoform X1 [K10157; EC 2.4.1.135]
* b3gat2 (111858580): galactosylgalactosylxylosylprotein 3-beta-glucuronosyltransferase 2-like [K10157; EC 2.4.1.135]
* ndufb11 (111842265): NADH dehydrogenase [ubiquinone] 1 beta subcomplex subunit 11, mitochondrial [K11351]
* ndufa12 (111844322): NADH dehydrogenase [ubiquinone] 1 alpha subcomplex subunit 12 [K11352]
* ndufa13 (111850592): NADH dehydrogenase [ubiquinone] 1 alpha subcomplex subunit 13 [K11353]
* pdhx (111859492): dihydrolipoamide dehydrogenase-binding protein of pyruvate dehydrogenase complex [K13997]
* 111856997: 6-phosphofructo-2-kinase\/fructose-2, 6-bisphosphatase-like isoform X1 [K19028; EC 2.7.1.105, 3.1.3.46]
* 111837107: 6-phosphofructo-2-kinase\/fructose-2, 6-bisphosphatase 2-like isoform X1 [K19029; EC 2.7.1.105, 3.1.3.46]
* pfkfb2b (111858613): 6-phosphofructo-2-kinase\/fructose-2, 6-bisphosphatase 2 isoform X1 [K19029; EC 2.7.1.105, 3.1.3.46]
* pfkfb4a (111837487): 6-phosphofructo-2-kinase\/fructose-2, 6-bisphosphatase 4-like isoform X1 [K19030; EC 2.7.1.105, 3.1.3.46]
* pfkfb4b (111840576): 6-phosphofructo-2-kinase\/fructose-2, 6-bisphosphatase 4-like isoform X1 [K19030; EC 2.7.1.105, 3.1.3.46]
* fahd2a (111857575): fumarylacetoacetate hydrolase domain-containing protein 2-like [K29029; EC 5.3.2.2]

[Modules complete in this genome]
* Steroid hormone biosynthesis, cholesterol => pregnenolone => progesterone (M00107)
* C21-Steroid hormone biosynthesis, progesterone => cortisol/cortisone (M00109)
* C19/C18-Steroid hormone biosynthesis, pregnenolone => androstenedione => estrone (M00110)
* Serine biosynthesis, glycerate-3P => serine (M00020)
* GABA (gamma-Aminobutyrate) shunt (M00027)
* Thyroid hormone biosynthesis, tyrosine => triiodothyronine/thyroxine (M00043)
* C10-C20 isoprenoid biosynthesis, non-plant eukaryotes (M00367)
* Methionine degradation (M00035)
* Ubiquinone biosynthesis, eukaryotes, 4-hydroxybenzoate + polyprenyl-PP => ubiquinone (M00128)
* Pyrimidine degradation, uracil => beta-alanine, thymine => 3-aminoisobutanoate (M00046)
* De novo purine biosynthesis, PRPP + glutamine => IMP (M00048)
* Adenine ribonucleotide biosynthesis, IMP => ADP,ATP (M00049)
* Guanine ribonucleotide biosynthesis, IMP => GDP,GTP (M00050)
* Pyrimidine ribonucleotide biosynthesis, UMP => UDP/UTP,CDP/CTP (M00052)
* Inositol phosphate metabolism, PI=> PIP2 => Ins(1,4,5)P3 => Ins(1,3,4,5)P4 (M00130)
* Inositol phosphate metabolism, Ins(1,3,4,5)P4 => Ins(1,3,4)P3 => myo-inositol (M00131)
* Inositol phosphate metabolism, Ins(1,3,4)P3 => phytate (M00132)
* Polyamine biosynthesis, arginine => ornithine => putrescine (M00134)
* Lysine degradation, lysine => saccharopine => acetoacetyl-CoA (M00032)
* Deoxyribonucleotide biosynthesis, ADP/GDP/CDP/UDP => dATP/dGTP/dCTP/dUTP (M00053)
* Leucine degradation, leucine => acetoacetate + acetyl-CoA (M00036)
* beta-Oxidation, acyl-CoA synthesis (M00086)
* GABA biosynthesis, eukaryotes, putrescine => GABA (M00135)
* GPI-anchor biosynthesis, core oligosaccharide (M00065)
* Lactosylceramide biosynthesis (M00066)
* C1-unit interconversion, eukaryotes (M00141)
* N-glycan precursor biosynthesis (M00055)
* Glycosaminoglycan biosynthesis, linkage tetrasaccharide (M00057)
* Glycosaminoglycan biosynthesis, chondroitin sulfate backbone (M00058)
* Glycosaminoglycan biosynthesis, heparan sulfate backbone (M00059)
* Cysteine biosynthesis, homocysteine + serine => cysteine (M00338)
* Melatonin biosynthesis, animals, tryptophan => serotonin => melatonin (M00037)
* Tryptophan metabolism, tryptophan => kynurenine => 2-aminomuconate (M00038)
* Catecholamine biosynthesis, tyrosine => dopamine => noradrenaline => adrenaline (M00042)
* Tyrosine degradation, tyrosine => homogentisate (M00044)
* Histidine degradation, histidine => N-formiminoglutamate => glutamate (M00045)
* Creatine pathway (M00047)
* NADH dehydrogenase (ubiquinone) Fe-S protein/flavoprotein complex, mitochondria (M00143)
* NADH dehydrogenase (ubiquinone) 1 alpha subcomplex (M00146)
* Succinate dehydrogenase (ubiquinone) (M00148)
* Citrate cycle, first carbon oxidation, oxaloacetate => 2-oxoglutarate (M00010)
* Citrate cycle, second carbon oxidation, 2-oxoglutarate => oxaloacetate (M00011)
* Glycolysis, core module involving three-carbon compounds (M00002)
* Gluconeogenesis, oxaloacetate => fructose-6P (M00003)
* Pentose phosphate pathway (Pentose phosphate cycle) (M00004)
* PRPP biosynthesis, ribose-5P => PRPP (M00005)
* Pentose phosphate pathway, oxidative phase, glucose-6P => ribulose-5P (M00006)
* Glycolysis (Embden-Meyerhof pathway), glucose => pyruvate (M00001)
* Glutathione biosynthesis, glutamate => glutathione (M00118)
* Fatty acid elongation in endoplasmic reticulum (M00415)
* Pentose phosphate pathway, non-oxidative phase, fructose-6P => ribose-5P (M00007)
* Citrate cycle (TCA cycle, Krebs cycle) (M00009)
* Cholecalciferol biosynthesis (M00103)
* Glucuronate pathway (uronate pathway) (M00014)
* Proline biosynthesis, glutamate => proline (M00015)
* Coenzyme A biosynthesis, pantothenate => CoA (M00120)
* C5 isoprenoid biosynthesis, mevalonate pathway (M00095)
* Acylglycerol degradation (M00098)
* Sphingosine biosynthesis (M00099)
* Sphingosine degradation (M00100)
* Cholesterol biosynthesis, FPP => cholesterol (M00101)
* Propanoyl-CoA metabolism, propanoyl-CoA => succinyl-CoA (M00741)
* Purine degradation, xanthine => urea (M00546)
* UDP-Glc biosynthesis, Glc => UDP-Glc (M00549)
* Betaine biosynthesis, choline => betaine (M00555)
* Glycine cleavage system (M00621)
* Galactose degradation, Leloir pathway, galactose => alpha-D-glucose-1P (M00632)
* UDP-Gal biosynthesis, Gal => UDP-Gal (M00554)
* Sulfoglycolipids biosynthesis, ceramide/1-alkyl-2-acylglycerol => sulfatide/seminolipid (M00067)
* Glycosphingolipid biosynthesis, ganglio series, LacCer => GT3 (M00069)
* Glycosphingolipid biosynthesis, lacto-series, LacCer => Lc4Cer (M00070)
* Glycosphingolipid biosynthesis, neolacto-series, LacCer => nLc4Cer (M00071)
* N-glycosylation by oligosaccharyltransferase (M00072)
* N-glycan precursor trimming (M00073)
* N-glycan biosynthesis, complex type (M00075)
* Dermatan sulfate degradation (M00076)
* Chondroitin sulfate degradation (M00077)
* V-type ATPase, eukaryotes (M00160)
* Heparan sulfate degradation (M00078)
* Keratan sulfate degradation (M00079)
* Fatty acid biosynthesis, elongation (M00083)
* Pyruvate oxidation, pyruvate => acetyl-CoA (M00307)
* Fatty acid elongation in mitochondria (M00085)
* beta-Oxidation (M00087)
* Triacylglycerol biosynthesis (M00089)
* Phosphatidylcholine (PC) biosynthesis, choline => PC (M00090)
* Phosphatidylcholine (PC) biosynthesis, PE => PC (M00091)
* Phosphatidylethanolamine (PE) biosynthesis, ethanolamine => PE (M00092)
* Ceramide biosynthesis (M00094)
* beta-Oxidation, peroxisome, VLCFA (M00861)
* Fatty acid biosynthesis in mitochondria, animals (M00873)
* Heme biosynthesis, animals and fungi, glycine => heme (M00868)
* Tetrahydrobiopterin biosynthesis, GTP => BH4 (M00842)
* Glycogen degradation, glycogen => glucose-6P (M00855)
* Glycogen biosynthesis, glucose-1P => glycogen/starch (M00854)
* Lipoic acid biosynthesis, eukaryotes, octanoyl-ACP => dihydrolipoyl-H (M00882)
* Lipoic acid biosynthesis, animals and bacteria, octanoyl-ACP => dihydrolipoyl-H => dihydrolipoyl-E2 (M00883)
* Molybdenum cofactor biosynthesis, GTP => molybdenum cofactor (M00880)
* UDP-GlcNAc biosynthesis, eukaryotes, Fru-6P => UDP-GlcNAc (M00892)
* O-glycan biosynthesis, mannose type (core M3) (M00872)
* Pyrimidine deoxyribonucleotide biosynthesis, UDP => dTTP (M00938)
* Proline degradation, proline => glutamate (M00970)
* Proline metabolism (M00972)
* Guanine ribonucleotide degradation, GMP => Urate (M00959)
* CMP-Neu5Ac/Neu5Gc biosynthesis, animals, UDP-GlcNAc => CMP-Neu5Ac => CMP-Neu5Gc (M00955)
* Betaine metabolism, animals, betaine => glycine (M00974)
* Adenine ribonucleotide degradation, AMP => Urate (M00958)
* NAD biosynthesis, tryptophan => quinolinate => NAD (M00912)
* GDP-L-Fuc biosynthesis, GDP-Man => GDP-L-Fuc (M01016)
* GPI-anchor remodeling (M00983)
* UDP-GlcNAc biosynthesis, GlcNAc => UDP-GlcNAc (M01003)
* GDP-Man biosynthesis, Man => GDP-Man (M01015)
* GDP-L-Fuc biosynthesis, L-Fuc => GDP-L-Fuc (M01001)
* GDP-Man biosynthesis, Fru-6P => GDP-Man (M01000)
* C19-Steroid hormone biosynthesis, pregnenolone => testosterone => dihydrotestosterone (M00976)

[Related pathways]
* Glycolysis / Gluconeogenesis; Citrate cycle (TCA cycle); Pentose phosphate pathway; Pentose and glucuronate interconversions; Fructose and mannose metabolism; Galactose metabolism; Ascorbate and aldarate metabolism; Fatty acid biosynthesis; Fatty acid elongation; Fatty acid degradation; Steroid biosynthesis; Primary bile acid biosynthesis; Ubiquinone and other terpenoid-quinone biosynthesis; Steroid hormone biosynthesis; Oxidative phosphorylation; Arginine biosynthesis; Purine metabolism; Caffeine metabolism; Pyrimidine metabolism; Alanine, aspartate and glutamate metabolism; Glycine, serine and threonine metabolism; Cysteine and methionine metabolism; Valine, leucine and isoleucine degradation; Valine, leucine and isoleucine biosynthesis; Lysine degradation; Arginine and proline metabolism; Histidine metabolism; Tyrosine metabolism; Phenylalanine metabolism; Tryptophan metabolism; Phenylalanine, tyrosine and tryptophan biosynthesis; beta-Alanine metabolism; Taurine and hypotaurine metabolism; Phosphonate and phosphinate metabolism; Selenocompound metabolism; D-Amino acid metabolism; Glutathione metabolism; Starch and sucrose metabolism; N-Glycan biosynthesis; Other glycan degradation; Mucin type O-glycan biosynthesis; Various types of N-glycan biosynthesis; Other types of O-glycan biosynthesis; Mannose type O-glycan biosynthesis; Amino sugar and nucleotide sugar metabolism; Neomycin, kanamycin and gentamicin biosynthesis; Glycosaminoglycan degradation; Glycosaminoglycan biosynthesis - chondroitin sulfate / dermatan sulfate; Glycosaminoglycan biosynthesis - keratan sulfate; Glycosaminoglycan biosynthesis - heparan sulfate / heparin; Glycerolipid metabolism; Inositol phosphate metabolism; Glycosylphosphatidylinositol (GPI)-anchor biosynthesis; Glycerophospholipid metabolism; Ether lipid metabolism; Arachidonic acid metabolism; Linoleic acid metabolism; alpha-Linolenic acid metabolism; Sphingolipid metabolism; Glycosphingolipid biosynthesis - lacto and neolacto series; Glycosphingolipid biosynthesis - globo and isoglobo series; Glycosphingolipid biosynthesis - ganglio series; Pyruvate metabolism; Glyoxylate and dicarboxylate metabolism; Propanoate metabolism; Butanoate metabolism; One carbon pool by folate; Thiamine metabolism; Riboflavin metabolism; Vitamin B6 metabolism; Nicotinate and nicotinamide metabolism; Pantothenate and CoA biosynthesis; Biotin metabolism; Lipoic acid metabolism; Folate biosynthesis; Retinol metabolism; Porphyrin metabolism; Terpenoid backbone biosynthesis; Nitrogen metabolism; Sulfur metabolism; Metabolism of xenobiotics by cytochrome P450; Drug metabolism - cytochrome P450; Drug metabolism - other enzymes; Biosynthesis of unsaturated fatty acids
